# Fatty acid metabolism - Companilactobacillus pabuli
KEGG pathway cpab01212
Organism: Companilactobacillus pabuli (Prokaryotes > Bacteria > Bacilli > Companilactobacillus)
Genes are placed on KEGG's reference pathway by orthology. The organism may not use every step.
Class: Pathway map

Reactions
  Acetoacetyl-[acp] => (3R)-3-Hydroxybutanoyl-[acyl-carrier protein]. (3R)-3-Hydroxybutanoyl-[acyl-carrier protein] + NADP+ <=> Acetoacetyl-[acp] + NADPH + H+ (R04533, EC 1.1.1.100). Catalysed by 3-oxoacyl-[acyl-carrier protein] reductase: G6534_02225.
  3-Oxohexanoyl-[acp] => (3R)-3-Hydroxyhexanoyl-[acyl-carrier protein]. (3R)-3-Hydroxyhexanoyl-[acyl-carrier protein] + NADP+ <=> 3-Oxohexanoyl-[acp] + NADPH + H+ (R04953, EC 1.1.1.100). Catalysed by 3-oxoacyl-[acyl-carrier protein] reductase: G6534_02225.
  3-Oxooctanoyl-[acp] => (3R)-3-Hydroxyoctanoyl-[acyl-carrier protein]. (3R)-3-Hydroxyoctanoyl-[acyl-carrier protein] + NADP+ <=> 3-Oxooctanoyl-[acp] + NADPH + H+ (R04536, EC 1.1.1.100). Catalysed by 3-oxoacyl-[acyl-carrier protein] reductase: G6534_02225.
  3-Oxodecanoyl-[acp] => (3R)-3-Hydroxydecanoyl-[acyl-carrier protein]. (3R)-3-Hydroxydecanoyl-[acyl-carrier protein] + NADP+ <=> 3-Oxodecanoyl-[acp] + NADPH (R04534, EC 1.1.1.100). Catalysed by 3-oxoacyl-[acyl-carrier protein] reductase: G6534_02225.
  3-Oxododecanoyl-[acp] => (3R)-3-Hydroxydodecanoyl-[acyl-carrier protein]. (3R)-3-Hydroxydodecanoyl-[acyl-carrier protein] + NADP+ <=> 3-Oxododecanoyl-[acp] + NADPH + H+ (R04964, EC 1.1.1.100). Catalysed by 3-oxoacyl-[acyl-carrier protein] reductase: G6534_02225.
  3-Oxotetradecanoyl-[acp] => (3R)-3-Hydroxytetradecanoyl-[acyl-carrier protein]. (3R)-3-Hydroxytetradecanoyl-[acyl-carrier protein] + NADP+ <=> 3-Oxotetradecanoyl-[acp] + NADPH + H+ (R04566, EC 1.1.1.100). Catalysed by 3-oxoacyl-[acyl-carrier protein] reductase: G6534_02225.
  3-Oxohexadecanoyl-[acp] => (3R)-3-Hydroxypalmitoyl-[acyl-carrier protein]. (3R)-3-Hydroxypalmitoyl-[acyl-carrier protein] + NADP+ <=> 3-Oxohexadecanoyl-[acp] + NADPH + H+ (R04543, EC 1.1.1.100). Catalysed by 3-oxoacyl-[acyl-carrier protein] reductase: G6534_02225.
  Hexanoyl-CoA => trans-Hex-2-enoyl-CoA. Hexanoyl-CoA + FAD <=> trans-Hex-2-enoyl-CoA + FADH2 (R04751, EC 1.3.8.1). Catalysed by butyryl-CoA dehydrogenase: G6534_08915.
  3-Oxohexanoyl-CoA <=> Butanoyl-CoA + Acetyl-CoA. Acetyl-CoA + Butanoyl-CoA <=> CoA + 3-Oxohexanoyl-CoA (R01177, EC 2.3.1.9). Catalysed by acetyl-CoA C-acetyltransferase: G6534_01685.
  Butanoyl-CoA <=> Crotonoyl-CoA. Butanoyl-CoA + FAD <=> FADH2 + Crotonoyl-CoA (R01175, EC 1.3.8.1). Catalysed by butyryl-CoA dehydrogenase: G6534_08915.
  Acetoacetyl-CoA <=> Acetyl-CoA. 2 Acetyl-CoA <=> CoA + Acetoacetyl-CoA (R00238, EC 2.3.1.9). Catalysed by acetyl-CoA C-acetyltransferase: G6534_01685.
  3-Oxostearoyl-[acp] => (3R)-3-Hydroxyoctadecanoyl-[acyl-carrier protein]. 3-Oxostearoyl-[acp] + NADPH + H+ <=> (3R)-3-Hydroxyoctadecanoyl-[acyl-carrier protein] + NADP+ (R07763, EC 1.1.1.100). Catalysed by 3-oxoacyl-[acyl-carrier protein] reductase: G6534_02225.
